Pathway: Folate biosynthesis - Cellvibrio sp. PSBB023
KEGG pathway ceb00790
Organism: Cellvibrio sp. PSBB023 (Prokaryotes > Bacteria > other Gammaproteobacteria > Cellvibrio)
Genes are placed on KEGG's reference pathway by orthology. The organism may not use every step.
Class: Metabolism > Metabolism of cofactors and vitamins

Tetrahydrofolate biosynthesis, GTP => THF (module M00126, complete in this genome)
(1) GTP => Formamidopyrimidine nucleoside triphosphate. GTP + H2O <=> Formamidopyrimidine nucleoside triphosphate (R00428, EC 3.5.4.16). Catalysed by GTP cyclohydrolase IA: B0D95_04740; GTP cyclohydrolase IB: B0D95_19450.
(2) Formamidopyrimidine nucleoside triphosphate => 2,5-Diaminopyrimidine nucleoside triphosphate. Formamidopyrimidine nucleoside triphosphate + H2O <=> 2,5-Diaminopyrimidine nucleoside triphosphate + Formate (R05046, EC 3.5.4.16). Catalysed by GTP cyclohydrolase IA: B0D95_04740; GTP cyclohydrolase IB: B0D95_19450.
(3) 2,5-Diaminopyrimidine nucleoside triphosphate <=> 2,5-Diamino-6-(5'-triphosphoryl-3',4'-trihydroxy-2'-oxopentyl)-amino-4-oxopyrimidine (R05048, EC 3.5.4.16). Catalysed by GTP cyclohydrolase IA: B0D95_04740; GTP cyclohydrolase IB: B0D95_19450.
(4) 2,5-Diamino-6-(5'-triphosphoryl-3',4'-trihydroxy-2'-oxopentyl)-amino-4-oxopyrimidine => 7,8-Dihydroneopterin 3'-triphosphate. 7,8-Dihydroneopterin 3'-triphosphate + H2O <=> 2,5-Diamino-6-(5'-triphosphoryl-3',4'-trihydroxy-2'-oxopentyl)-amino-4-oxopyrimidine (R04639, EC 3.5.4.16). Catalysed by GTP cyclohydrolase IA: B0D95_04740; GTP cyclohydrolase IB: B0D95_19450.
(5) 7,8-Dihydroneopterin 3'-triphosphate => Dihydroneopterin phosphate. Reaction R04638. No gene is listed for this step.
(6) Dihydroneopterin phosphate => 7,8-Dihydroneopterin. Reaction R04621. No gene is listed for this step.
  Alternative to steps 5-6: 7,8-Dihydroneopterin 3'-triphosphate => 7,8-Dihydroneopterin. 7,8-Dihydroneopterin 3'-triphosphate + 3 H2O <=> 7,8-Dihydroneopterin + 3 Orthophosphate (R04620, EC 3.1.3.1). Catalysed by alkaline phosphatase: B0D95_10420.
(7) 7,8-Dihydroneopterin => 6-(Hydroxymethyl)-7,8-dihydropterin. 7,8-Dihydroneopterin <=> Glycolaldehyde + 6-(Hydroxymethyl)-7,8-dihydropterin (R03504, EC 4.1.2.25). Catalysed by 7,8-dihydroneopterin aldolase/epimerase/oxygenase: B0D95_19515.
(8) 6-(Hydroxymethyl)-7,8-dihydropterin => 6-Hydroxymethyl-7,8-dihydropterin diphosphate. ATP + 6-(Hydroxymethyl)-7,8-dihydropterin <=> AMP + 6-Hydroxymethyl-7,8-dihydropterin diphosphate (R03503, EC 2.7.6.3). Catalysed by 2-amino-4-hydroxy-6-hydroxymethyldihydropteridine diphosphokinase: B0D95_12085, B0D95_19520.
(9) From the product of step 7: 6-(Hydroxymethyl)-7,8-dihydropterin => Dihydropteroate. 6-(Hydroxymethyl)-7,8-dihydropterin + 4-Aminobenzoate <=> Dihydropteroate + H2O (R03066, EC 2.5.1.15). Catalysed by dihydropteroate synthase: B0D95_08820.
(10) From the product of step 8: 6-Hydroxymethyl-7,8-dihydropterin diphosphate => Dihydropteroate. 6-Hydroxymethyl-7,8-dihydropterin diphosphate + 4-Aminobenzoate <=> Diphosphate + Dihydropteroate (R03067, EC 2.5.1.15). Catalysed by dihydropteroate synthase: B0D95_08820.
(11) Dihydropteroate => Dihydrofolate. ATP + Dihydropteroate + L-Glutamate <=> ADP + Orthophosphate + Dihydrofolate (R02237, EC 6.3.2.12, 6.3.2.17). Catalysed by dihydrofolate synthase / folylpolyglutamate synthase: B0D95_06445.
(12) Dihydrofolate <=> Tetrahydrofolate. Tetrahydrofolate + NAD+ <=> Dihydrofolate + NADH + H+ (R00936, EC 1.5.1.3). Catalysed by dihydrofolate reductase: B0D95_16870. Alternatively: Tetrahydrofolate + NADP+ <=> Dihydrofolate + NADPH + H+ (R00939, EC 1.5.1.3). Catalysed by dihydrofolate reductase: B0D95_16870.

PreQ1 biosynthesis, GTP => 7-Aminomethyl-7-deazaguanine (module M00988, partly present)
(1) GTP => Formamidopyrimidine nucleoside triphosphate. Reaction R00428 (B0D95_04740, B0D95_19450), as in step 1 of module M00126.
(2) Formamidopyrimidine nucleoside triphosphate => 2,5-Diaminopyrimidine nucleoside triphosphate. Reaction R05046 (B0D95_04740, B0D95_19450), as in step 2 of module M00126.
(3) 2,5-Diaminopyrimidine nucleoside triphosphate => 2,5-Diamino-6-(5'-triphosphoryl-3',4'-trihydroxy-2'-oxopentyl)-amino-4-oxopyrimidine. Reaction R05048 (B0D95_04740, B0D95_19450), as in step 3 of module M00126.
(4) 2,5-Diamino-6-(5'-triphosphoryl-3',4'-trihydroxy-2'-oxopentyl)-amino-4-oxopyrimidine => 7,8-Dihydroneopterin 3'-triphosphate. Reaction R04639 (B0D95_04740, B0D95_19450), as in step 4 of module M00126.
(5) 7,8-Dihydroneopterin 3'-triphosphate => 6-Carboxy-5,6,7,8-tetrahydropterin. Reaction R09959. No gene is listed for this step.
(6) 6-Carboxy-5,6,7,8-tetrahydropterin => 7-Carboxy-7-carbaguanine. 6-Carboxy-5,6,7,8-tetrahydropterin <=> 7-Carboxy-7-carbaguanine + Ammonia (R10002, EC 4.3.99.3). Catalysed by 7-carboxy-7-deazaguanine synthase: B0D95_00915.
(7) 7-Carboxy-7-carbaguanine => 7-Cyano-7-carbaguanine. 2 ATP + Ammonia + 7-Carboxy-7-carbaguanine <=> 2 AMP + 2 Diphosphate + 7-Cyano-7-carbaguanine (R09978, EC 6.3.4.20). Catalysed by 7-cyano-7-deazaguanine synthase: B0D95_00920.
(8) 7-Cyano-7-carbaguanine => 7-Aminomethyl-7-carbaguanine. 7-Aminomethyl-7-carbaguanine + 2 NADP+ <=> 7-Cyano-7-carbaguanine + 2 NADPH + 2 H+ (R07605, EC 1.7.1.13). Catalysed by 7-cyano-7-deazaguanine reductase: B0D95_02220.

Further reactions
  GTP => 2,5-Diamino-6-(5-phospho-D-ribosylamino)pyrimidin-4(3H)-one. GTP + 4 H2O <=> Formate + 2,5-Diamino-6-(5-phospho-D-ribosylamino)pyrimidin-4(3H)-one + 2 Orthophosphate (R00425, EC 3.5.4.25). Catalysed by GTP cyclohydrolase II: B0D95_08865.
  GTP => (8S)-3',8-Cyclo-7,8-dihydroguanosine 5'-triphosphate. GTP + S-Adenosyl-L-methionine + Reduced acceptor <=> (8S)-3',8-Cyclo-7,8-dihydroguanosine 5'-triphosphate + 5'-Deoxyadenosine + L-Methionine + Acceptor (R09394, EC 4.1.99.22). Catalysed by GTP 3',8-cyclase: B0D95_12675.
  7,8-Dihydroneopterin => 7,8-Dihydroxanthopterin. 7,8-Dihydroneopterin + Oxygen <=> 7,8-Dihydroxanthopterin + Formate + Glycolaldehyde (R11037, EC 1.13.11.81). Catalysed by 7,8-dihydroneopterin aldolase/epimerase/oxygenase: B0D95_19515.
  7,8-Dihydroneopterin <=> 7,8-Dihydromonapterin (R11073, EC 5.1.99.8). Catalysed by 7,8-dihydroneopterin aldolase/epimerase/oxygenase: B0D95_19515.
  Dihydrofolate <=> Folate. Dihydrofolate + NAD+ <=> Folate + NADH + H+ (R02235, EC 1.5.1.3). Catalysed by dihydrofolate reductase: B0D95_16870.
  Folate => Tetrahydrofolate. Tetrahydrofolate + 2 NAD+ <=> Folate + 2 NADH + 2 H+ (R00937, EC 1.5.1.3). Catalysed by dihydrofolate reductase: B0D95_16870.
  Tetrahydrofolate <=> THF-L-glutamate. ATP + Tetrahydrofolate + L-Glutamate <=> ADP + Orthophosphate + THF-L-glutamate (R00942, EC 6.3.2.17). Catalysed by dihydrofolate synthase / folylpolyglutamate synthase: B0D95_06445.
  Folate => Tetrahydrofolate. Tetrahydrofolate + 2 NADP+ <=> Folate + 2 NADPH + 2 H+ (R00940, EC 1.5.1.3). Catalysed by dihydrofolate reductase: B0D95_16870.
  Dihydrofolate <=> Folate. Dihydrofolate + NADP+ <=> Folate + NADPH + H+ (R02236, EC 1.5.1.3). Catalysed by dihydrofolate reductase: B0D95_16870.
  7,8-Dihydrobiopterin => Tetrahydrobiopterin. Tetrahydrobiopterin + NADP+ <=> 7,8-Dihydrobiopterin + NADPH + H+ (R11765, EC 1.5.1.3, 1.5.1.33). Catalysed by dihydrofolate reductase: B0D95_16870; pteridine reductase: B0D95_19530.
  Chorismate => 4-Amino-4-deoxychorismate. Chorismate + L-Glutamine <=> 4-Amino-4-deoxychorismate + L-Glutamate (R01716, EC 2.6.1.85). Catalysed by para-aminobenzoate synthetase component I: B0D95_05145.
  4-Amino-4-deoxychorismate => 4-Aminobenzoate. 4-Amino-4-deoxychorismate <=> 4-Aminobenzoate + Pyruvate (R05553, EC 4.1.3.38). Catalysed by 4-amino-4-deoxychorismate lyase: B0D95_03910.
  Biopterin => Tetrahydrobiopterin. Tetrahydrobiopterin + 2 NADP+ <=> Biopterin + 2 NADPH + 2 H+ (R01812, EC 1.5.1.33). Catalysed by pteridine reductase: B0D95_19530.
  Biopterin => 7,8-Dihydrobiopterin. 7,8-Dihydrobiopterin + NADP+ <=> Biopterin + NADPH + H+ (R12644, EC 1.5.1.33). Catalysed by pteridine reductase: B0D95_19530.
  THF-polyglutamate <=> THF-polyglutamate. ATP + THF-polyglutamate(n) + L-Glutamate <=> ADP + Orthophosphate + THF-polyglutamate(n+1) (R04241, EC 6.3.2.17). Catalysed by dihydrofolate synthase / folylpolyglutamate synthase: B0D95_06445.

Other genes on the map
  B0D95_03425: molybdenum cofactor biosynthesis protein

Modules complete in this genome
  Tetrahydrofolate biosynthesis, GTP => THF (M00126)
